AUG15_reduced_model_CF_WT_P4_Bio141 (LewisLabUCSD/iCHO3K): METHIONINE AND CYSTEINE METABOLISM
Organism: an organism or community that the file does not name
22 reactions and 27 genes.

1. 3-sulfino-alanine transaminase (irreversible), EC 2.6.1.1
   2-oxoglutarate + 3-sulfino-l-alanine → l-glutamate(1-) + 3-sulfinopyruvate  (cytosol)
   Genes: Got1

2. 3-sulfinopyruvate hydrolase (spotaneous reaction), EC 3.13.1
   h2o + 3-sulfinopyruvate → H+ + pyruvate + sulfite  (cytosol)

3. sulfite oxidase, EC 1.8.2.1
   h2o [cytosol] + sulfite [cytosol] + 2 ferricytochrome c [mitochondrion] → 2 H+ [cytosol] + 2 ferrocytochrome c [mitochondrion] + sulfate [cytosol]
   Genes: Suox

4. cysteine transaminase, EC 2.6.1.1, 2.6.1.3
   2-oxoglutarate + l-cysteine ⇌ l-glutamate(1-) + mercaptopyruvate  (cytosol)
   Genes: Got1

5. L-Cysteate:2-oxoglutarate aminotransferase, EC 2.6.1.1
   2-oxoglutarate + l-cysteate ⇌ l-glutamate(1-) + 3-sulfopyruvate  (cytosol)
   Genes: Got1

6. L-sulfolactate dehydrogenase (NAD+), EC 1.1.1.310
   NAD+ + (s)-3-sulfonatolactate(2-) ⇌ H+ + NADH + 3-sulfopyruvate  (cytosol)
   Genes: Mdh1 or Mdh1b

7. 3-sulfino-alanine transaminase (irreversible), mitochondrial, EC 2.6.1.1
   2-oxoglutarate + 3-sulfino-l-alanine → l-glutamate(1-) + 3-sulfinopyruvate  (mitochondrion)
   Genes: Got2

8. 3-sulfinopyruvate hydrolase (spotaneous reaction), mitochondrial, EC 3.13.1
   h2o + 3-sulfinopyruvate → pyruvate + H+ + sulfite  (mitochondrion)

9. 3-Mercaptopyruvate:Cyanide Sulfurtransferase
   sulfite + 3-mercaptopyruvate → pyruvate + thiosulfate  (mitochondrion)
   Genes: Mpst or Tst

10. Sulfite:oxygen oxidoreductase Sulfur metabolism EC:1.8.3.1
   h2o + o2 + sulfite → hydrogen peroxide + sulfate  (mitochondrion)
   Genes: Suox

11. cysteine transaminase (mitochondrial), EC 2.6.1.1, 2.6.1.3
   2-oxoglutarate + l-cysteine ⇌ l-glutamate(1-) + 3-mercaptopyruvate  (mitochondrion)
   Genes: Got2

12. DNA (cytosine-5-)-methyltransferase, nucleus, EC 2.1.1.37
   s-adenosyl-l-methionine + DNA → s-adenosyl-l-homocysteine + dna 5-methylcytosine + H+  (nucleus)
   Genes: Dnmt1 or Trdmt1 or LOC100751727 or Dnmt3a

13. GAUGE-R07364
   o2 + 1,2-dihydroxy-5-(methylthio)pent-1-en-3-one ⇌ formate + 4-methylthio-2-oxobutanoate  (cytosol)
   Genes: LOC100754671 or Adi1

14. L-sulfolactate transport (cytosol to extracellular)
   (s)-3-sulfonatolactate(2-) [cytosol] → (s)-3-sulfonatolactate(2-) [extracellular space]

15. Putrescine:oxygen oxidoreductase (deaminating), EC 1.4.3.10, 1.4.3.22, 1.4.3.6
   putrescine + o2 + h2o → hydrogen peroxide + ammonium + 4-aminobutanal  (extracellular space)
   Genes: LOC100771382 or LOC100763954

16. adenosylhomocysteinase
   h2o + s-adenosyl-l-homocysteine ⇌ l-homocysteine + adenosine  (cytosol)
   Genes: Ahcy or Ahcyl1 or Ahcyl2

17. cystathionine beta-synthase, EC 4.2.1.22
   l-homocysteine + l-serine → h2o + l-cystathionine  (cytosol)
   Genes: Cbs

18. cystathionine g-lyase, EC 4.4.1.1
   h2o + l-cystathionine → ammonium + 2-oxobutanoate + l-cysteine  (cytosol)
   Genes: Cth

19. NADPH:CoA-glutathione oxidoreductase EC:1.8.1.9, EC 1.8.1.10
   NADP+ + 2 l-cysteine ⇌ H+ + NADPH + l-cystine  (cytosol)
   Genes: Txnrd1 or Txnrd2

20. methionine synthase, EC 2.1.1.13
   l-homocysteine + 5-methyltetrahydrofolate → H+ + l-methionine + 5,6,7,8-tetrahydrofolate  (cytosol)
   Genes: Mtr

21. methionine adenosyltransferase, EC 2.5.1.6
   atp c10h12n5o13p3 + h2o + l-methionine → diphosphate + s-adenosyl-l-methionine + phosphate  (cytosol)
   Genes: Mat1a or (Mat2b and Mat2a)

22. S-Adenosyl-L-Methionine:DNA (Cytosine-5-)-Methyltransferase
   s-adenosyl-l-methionine + DNA → H+ + s-adenosyl-l-homocysteine + dna 5-methylcytosine  (cytosol)
   Genes: LOC100751727 or Dnmt3a or Dnmt1 or Dnmt3l

Genes: Got1, Got2, Ahcy, Ahcyl1, Ahcyl2, Cth, Cbs, Dnmt1, Trdmt1, LOC100751727, Dnmt3a, LOC100754671, Adi1, Dnmt3l, Mpst, Tst, Mat1a, Mat2b, Mat2a, Mtr, Txnrd1, Txnrd2, Suox, Mdh1, Mdh1b, LOC100771382, LOC100763954